# Vitamin B6 metabolism - Streptococcus mutans UA159-FR
KEGG pathway smua00750
Organism: Streptococcus mutans UA159-FR (Prokaryotes > Bacteria > Bacilli > Streptococcus)
The steps and any description are KEGG's general ones. This genome's genes are matched to them by orthology.
Class: Metabolism > Metabolism of cofactors and vitamins

## Reactions
  2-Oxo-3-hydroxy-4-phosphobutanoate <=> O-Phospho-4-hydroxy-L-threonine. O-Phospho-4-hydroxy-L-threonine + 2-Oxoglutarate <=> 2-Oxo-3-hydroxy-4-phosphobutanoate + L-Glutamate (R05085, EC 2.6.1.52). Catalysed by phosphoserine aminotransferase: SMUFR_1438.
  O-Phospho-4-hydroxy-L-threonine => 4-Hydroxy-L-threonine. O-Phospho-4-hydroxy-L-threonine + H2O <=> 4-Hydroxy-L-threonine + Orthophosphate (R05086, EC 4.2.3.1). Catalysed by threonine synthase: thrC (SMUFR_0058).
  Pyridoxal => Pyridoxal phosphate. ATP + Pyridoxal <=> ADP + Pyridoxal phosphate (R00174, EC 2.7.1.35). Catalysed by pyridoxine kinase: pdxK (SMUFR_0072), pdxK (SMUFR_0831).
  Pyridoxine => Pyridoxine phosphate. ATP + Pyridoxine <=> ADP + Pyridoxine phosphate (R01909, EC 2.7.1.35). Catalysed by pyridoxine kinase: pdxK.
  Pyridoxamine => Pyridoxamine phosphate. ATP + Pyridoxamine <=> ADP + Pyridoxamine phosphate (R02493, EC 2.7.1.35). Catalysed by pyridoxine kinase: pdxK.
